One subsystem of AGORA2 Escherichia coli 2788150, a genome-scale metabolic model of Escherichia coli 2788150, version 2.01: 18 reactions and 10 genes.

reaction | equation | compartment | EC | gene rule | PMID
Hydrolysis of L-alanyl-L-aspartate | L-alanyl-L-aspartate + H2O <-> L-alanine + L-aspartate | cytosol | 3.4.11.23 | (WP_001018194.1 or EC2788150_RS23985) or EC2788150_RS03360 or EC2788150_RS12900 or EC2788150_RS20040 or EC2788150_RS23515 or EC2788150_RS20550 or (EC2788150_RS12260 or WP_000133582.1) or (EC2788150_RS20550 or EC2788150_RS02685) | -
Hydrolysis of L-alanyl-L-glutamine | L-alanyl-L-glutamine + H2O <-> L-alanine + L-glutamine | cytosol | 3.4.11.23 | (WP_001018194.1 or EC2788150_RS23985) or EC2788150_RS03360 or EC2788150_RS12900 or EC2788150_RS20040 or EC2788150_RS23515 or EC2788150_RS20550 or (WP_000133582.1 or EC2788150_RS12260) or (EC2788150_RS02685 or EC2788150_RS20550) | -
Hydrolysis of L-alanyl-L-glutamate | L-alanyl-L-glutamate + H2O <-> L-alanine + L-glutamate | cytosol | 3.4.11.23 | (WP_001018194.1 or EC2788150_RS23985) or EC2788150_RS03360 or EC2788150_RS12900 or EC2788150_RS20040 or EC2788150_RS23515 or EC2788150_RS20550 or (EC2788150_RS12260 or WP_000133582.1) or (EC2788150_RS20550 or EC2788150_RS02685) | -
Hydrolysis of L-alanylglycine | L-alanylglycine + H2O <-> L-alanine + Glycine | cytosol | 3.4.11.23 | (WP_001018194.1 or EC2788150_RS23985) or EC2788150_RS03360 or EC2788150_RS12900 or EC2788150_RS20040 or EC2788150_RS23515 or EC2788150_RS20550 or (EC2788150_RS12260 or WP_000133582.1) or (EC2788150_RS20550 or EC2788150_RS02685) | -
Hydrolysis of L-alanyl-L-histidine | L-alanyl-L-histidine + H2O <-> L-alanine + L-histidine | cytosol | 3.4.11.23 | (EC2788150_RS23985 or WP_001018194.1) or EC2788150_RS03360 or EC2788150_RS12900 or EC2788150_RS20040 or EC2788150_RS23515 or EC2788150_RS20550 or (WP_000133582.1 or EC2788150_RS12260) or (EC2788150_RS02685 or EC2788150_RS20550) | -
Hydrolysis of L-alanyl-L-leucine | L-alanyl-L-leucine + H2O <-> L-alanine + L-leucine | cytosol | 3.4.11.23 | (WP_001018194.1 or EC2788150_RS23985) or EC2788150_RS03360 or EC2788150_RS12900 or EC2788150_RS20040 or EC2788150_RS23515 or EC2788150_RS20550 or (EC2788150_RS12260 or WP_000133582.1) or (EC2788150_RS20550 or EC2788150_RS02685) | -
Hydrolysis of L-alanyl-L-threonine | L-alanyl-L-threonine + H2O <-> L-alanine + L-threonine | cytosol | 3.4.11.23 | (WP_001018194.1 or EC2788150_RS23985) or EC2788150_RS03360 or EC2788150_RS12900 or EC2788150_RS20040 or EC2788150_RS23515 or EC2788150_RS20550 or (WP_000133582.1 or EC2788150_RS12260) or (EC2788150_RS02685 or EC2788150_RS20550) | -
Hydrolysis of L-methionyl-L-alanine | H2O + L-methionyl-L-alanine <-> L-alanine + L-methionine | cytosol | 3.4.11.23 | (WP_001018194.1 or EC2788150_RS23985) or EC2788150_RS03360 or EC2788150_RS12900 or EC2788150_RS20040 or EC2788150_RS23515 or EC2788150_RS20550 or (EC2788150_RS12260 or WP_000133582.1) or (EC2788150_RS20550 or EC2788150_RS02685) | -
Hydrolysis of Glycyl-L-methionine | Glycyl-L-methionine + H2O <-> Glycine + L-methionine | cytosol | 3.4.11.23 | (WP_001018194.1 or EC2788150_RS23985) or EC2788150_RS03360 or EC2788150_RS12900 or EC2788150_RS20040 or EC2788150_RS23515 or EC2788150_RS20550 or (EC2788150_RS12260 or WP_000133582.1) or (EC2788150_RS02685 or EC2788150_RS20550) | -
Hydrolysis of Glycyl-L-asparagine | Glycyl-L-asparagine + H2O <-> L-asparagine + Glycine | cytosol | 3.4.11.23 | (EC2788150_RS23985 or WP_001018194.1) or EC2788150_RS03360 or EC2788150_RS12900 or EC2788150_RS20040 or EC2788150_RS23515 or EC2788150_RS20550 or (WP_000133582.1 or EC2788150_RS12260) or (EC2788150_RS02685 or EC2788150_RS20550) | -
Hydrolysis of Glycyl-L-aspartate | Glycyl-L-aspartate + H2O <-> L-aspartate + Glycine | cytosol | 3.4.11.23 | (WP_001018194.1 or EC2788150_RS23985) or EC2788150_RS03360 or EC2788150_RS12900 or EC2788150_RS20040 or EC2788150_RS23515 or EC2788150_RS20550 or (EC2788150_RS12260 or WP_000133582.1) or (EC2788150_RS02685 or EC2788150_RS20550) | -
Hydrolysis of Glycyl-L-glutamine | Glycyl-L-glutamine + H2O <-> L-glutamine + Glycine | cytosol | 3.4.11.23 | (WP_001018194.1 or EC2788150_RS23985) or EC2788150_RS03360 or EC2788150_RS12900 or EC2788150_RS20040 or EC2788150_RS23515 or EC2788150_RS20550 or (WP_000133582.1 or EC2788150_RS12260) or (EC2788150_RS02685 or EC2788150_RS20550) | -
Hydrolysis of Glycyl-L-glutamate | Glycyl-L-glutamate + H2O <-> L-glutamate + Glycine | cytosol | 3.4.11.23 | (WP_001018194.1 or EC2788150_RS23985) or EC2788150_RS03360 or EC2788150_RS12900 or EC2788150_RS20040 or EC2788150_RS23515 or EC2788150_RS20550 or (WP_000133582.1 or EC2788150_RS12260) or (EC2788150_RS20550 or EC2788150_RS02685) | -
Hydrolysis of Glycylleucine | Glycylleucine + H2O <-> Glycine + L-leucine | cytosol | 3.4.11.2 | (WP_001018194.1 or EC2788150_RS23985) or EC2788150_RS03360 or EC2788150_RS12900 or EC2788150_RS20040 or EC2788150_RS23515 or EC2788150_RS20550 or (WP_000133582.1 or EC2788150_RS12260) or (EC2788150_RS20550 or EC2788150_RS02685) | -
Hydrolysis of Glycylphenylalanine | Glycylphenylalanine + H2O <-> Glycine + L-phenylalanine | cytosol | 3.4.11.2 | (EC2788150_RS23985 or WP_001018194.1) or EC2788150_RS03360 or EC2788150_RS12900 or EC2788150_RS20040 or EC2788150_RS23515 or EC2788150_RS20550 or (EC2788150_RS12260 or WP_000133582.1) or (EC2788150_RS20550 or EC2788150_RS02685) | -
Hydrolysis of Prolylglycine | Glycylproline + H2O <-> Glycine + L-proline | cytosol | 3.4.13.18 | (WP_001018194.1 or EC2788150_RS23985) or EC2788150_RS03360 or EC2788150_RS12900 or EC2788150_RS20040 or EC2788150_RS23515 or EC2788150_RS20550 or (EC2788150_RS12260 or WP_000133582.1) or (EC2788150_RS20550 or EC2788150_RS02685) | -
Hydrolysis of Glycyl-L-tyrosine | Glycyl-L-tyrosine + H2O <-> Glycine + L-tyrosine | cytosol | 3.4.11.23 | (EC2788150_RS23985 or WP_001018194.1) or EC2788150_RS03360 or EC2788150_RS12900 or EC2788150_RS20040 or EC2788150_RS23515 or EC2788150_RS20550 or (WP_000133582.1 or EC2788150_RS12260) or (EC2788150_RS02685 or EC2788150_RS20550) | -
Gly-Cys aminopeptidase | Gly-Cys + H2O -> L-cysteine + Glycine | cytosol | - | (WP_001018194.1 or EC2788150_RS23985) or EC2788150_RS03360 or EC2788150_RS12900 or EC2788150_RS20040 or EC2788150_RS23515 or EC2788150_RS20550 or (WP_000133582.1 or EC2788150_RS12260) or (EC2788150_RS02685 or EC2788150_RS20550) | -

Genes: WP_001018194.1, EC2788150_RS23985, EC2788150_RS03360, EC2788150_RS12900, EC2788150_RS20040, EC2788150_RS23515, EC2788150_RS20550, EC2788150_RS12260, WP_000133582.1, EC2788150_RS02685

Subsystem: Peptide metabolism